One subsystem of 33039.31 (emmamglass/ProbioticsAndWomensHealth), a genome-scale metabolic model of Mediterraneibacter torques: 17 reactions and 12 genes.
The model file names no subsystems; reactions are grouped by the subsystem or pathway that their identifiers have in BiGG, VMH, KEGG or MetaCyc, so a group may be only a fragment of its pathway.
The model names genes by KEGG entries, such as rto:RTO_24080. These are probably homologs, not this organism's own genes.

- 2 Pyruvate + H+ -> CO2 + (2S)-2-hydroxy-2-methyl-3-oxobutanoate in the cytosol. (S)-2-acetolactate pyruvate-lyase (carboxylating) (EC 2.2.1.6, 4.1.3.18), encoded by rto:RTO_24080 or rgn:RGna_05835 or dmt:DESME_05730 or rto:RTO_19390 or rto:RTO_20070.
- NADPH + H+ + (2S)-2-hydroxy-2-methyl-3-oxobutanoate <-> (2R)-2,3-dihydroxy-3-methylbutanoate + NADP in the cytosol. (R)-2,3-Dihydroxy-3-methylbutanoate:NADP+ oxidoreductase (isomerizing) (EC 1.1.1.86), encoded by rgn:RGna_04455.
- (2R)-2,3-dihydroxy-3-methylbutanoate -> H2O + 3-Methyl-2-oxobutanoate in the cytosol. (R)-2,3-Dihydroxy-3-methylbutanoate hydro-lyase (EC 4.2.1.9), encoded by rto:RTO_20060.
- Acetyl-CoA + 3-Methyl-2-oxobutanoate + H2O -> 2-Isopropylmalate + CoA + H+ in the cytosol. 2-Isopropylmalate Synthase (EC 2.3.3.13, 4.1.3.12), encoded by rto:RTO_21930.
- 2-Isopropylmalate <-> 2-Isopropylmaleate + H2O in the cytosol. Isopropylmalate Isomerase (EC 4.2.1.33), encoded by rgn:RGna_05705 or rgn:RGna_05700.
- 3-Isopropylmalate <-> H2O + 2-Isopropylmaleate in the cytosol. Isopropylmalate Isomerase (EC 4.2.1.33), encoded by rgn:RGna_05705 or rgn:RGna_05700.
- L-Valine + Pyruvate <-> L-Alanine + 3-Methyl-2-oxobutanoate in the cytosol. Valine--Pyruvate Aminotransferase (EC 2.6.1.66), encoded by bll:BLJ_1063.
- (2S)-2-hydroxy-2-methyl-3-oxobutanoate <-> 2-Oxo-3-hydroxyisovalerate in the cytosol. (S)-2-Acetolactate methylmutase (EC 1.1.1.86, 5.4.99.3), encoded by rgn:RGna_04455.
- NADP + 2,3-Dihydroxy-isovalerate <-> NADPH + H+ + 2-Oxo-3-hydroxyisovalerate in the cytosol. (R)-2,3-Dihydroxy-3-methylbutanoate:NADP+ oxidoreductase (EC 1.1.1.86), encoded by rgn:RGna_04455.
- D-Citramalate <-> H2O + Citraconate in the cytosol. (R)-2-Methylmalate Hydro-Lyase (EC 4.2.1.35), encoded by rgn:RGna_05705 or rgn:RGna_05700.
- Citraconate + H2O <-> D-erythro-3-Methylmalate in the cytosol. 2-methylmaleate hydratase, encoded by rgn:RGna_05705 or rgn:RGna_05700.
- NAD + D-erythro-3-Methylmalate -> NADH + CO2 + 2-Oxobutyrate in the cytosol. (2R,3S)-3-methylmalate:NAD+ oxidoreductase (EC 1.1.1.85), encoded by rto:RTO_20050.
- Pyruvate + H+ + 2-Oxobutyrate <-> CO2 + 2-Aceto-2-hydroxybutanoate in the cytosol. Acetolactate Synthase (EC 2.2.1.6), encoded by rto:RTO_24080 or rgn:RGna_05835 or dmt:DESME_05730 or rto:RTO_19390 or rto:RTO_20070.
- 2-Aceto-2-hydroxybutanoate <-> (R)-3-Hydroxy-3-methyl-2-oxopentanoate in the cytosol. (S)-2-Aceto-2-hydroxybutanoate:NADP+ oxidoreductase (isomerizing) (EC 1.1.1.86, 5.4.99.3), encoded by rgn:RGna_04455.
- 2,3-Dihydroxy-3-methylvalerate + NADP <-> NADPH + H+ + (R)-3-Hydroxy-3-methyl-2-oxopentanoate in the cytosol. (R)-2,3-Dihydroxy-3-methylpentanoate:NADP+ oxidoreductase (EC 1.1.1.86), encoded by rgn:RGna_04455.
- NAD + 3-Isopropylmalate <-> 2-isopropyl-3-oxosuccinate + NADH + H+ in the cytosol. (2R,3S)-3-isopropylmalate:NAD+ oxidoreductase (EC 1.1.1.85), encoded by rto:RTO_20050.
- 2,3-Dihydroxy-3-methylvalerate -> H2O + 3MOP in the cytosol. Dihydroxy-Acid Dehydratase (EC 4.2.1.9), encoded by rto:RTO_20060.

Genes: rto:RTO_21930, rto:RTO_24080, rgn:RGna_05835, dmt:DESME_05730, rto:RTO_19390, rto:RTO_20070, bll:BLJ_1063, rgn:RGna_05705, rgn:RGna_05700, rto:RTO_20050, rgn:RGna_04455, rto:RTO_20060

Subsystem: Valine, leucine and isoleucine biosynthesis